AGORA2 Salmonella enterica subsp enterica serovar Enteritidis str CDC 2010K 1455, a genome-scale metabolic model of Salmonella enterica subsp enterica serovar Enteritidis str CDC 2010K 1455: subsystems with one or two reactions

Carbon fixation pathways in prokaryotes
1. 3-Hydroxypropionyl-CoA hydro-lyase
   3-hydroxypropanoyl-CoA(4-) ⇌ H2O + acryloyl-CoA(4-)  (cytosol)
   Genes: SEEE1455_RS41125 or SEEE1455_RS23930

Phosphonate and phosphinate metabolism
1. 2 aminoethylphosphonate pyruvate transaminase, EC 2.6.1.37
   (2-Aminoethyl)phosphonate + Pyruvate → L-alanine + Phosphonoacetaldehyde  (cytosol)
   Genes: SEEE1455_RS44925

Aminobenzoate degradation
1. Acylamide aminohydrolase, EC 3.5.1.4
   Benzamide + H2O → benzoate + Ammonium  (cytosol)
   Genes: SEEE1455_RS43990 or SEEE1455_RS45545

Transport, extracellular
1. Benzamide diffusion extracellular to periplasm
   Benzamide [extracellular space] ⇌ Benzamide [periplasm]

Biosynthesis of siderophore group nonribosomal peptides
1. isochorismatase, EC 3.3.2.1
   H2O + Isochorismate → 2,3-Dihydro-2,3-dihydroxybenzoate + Pyruvate  (cytosol)
   Genes: SEEE1455_RS44160
2. 2,3-dihydro-2,3-dihydroxybenzoate dehydrogenase, EC 1.3.1.28
   2,3-Dihydro-2,3-dihydroxybenzoate + NAD+ ⇌ 2,3-Dihydroxybenzoate + H+ + NADH  (cytosol)
   Genes: SEEE1455_RS44155

Nucleotide sugar metabolism
1. Glucose-1-Phosphate Thymidylyltransferase, EC 2.7.7.24
   dTTP + D-Glucose 1-phosphate + H+ → dTDP-glucose(2-) + Diphosphate  (cytosol)
   Genes: SEEE1455_RS24210 or SEEE1455_RS38800
2. DTDPglucose 4, 6-Dehydratase, EC 4.2.1.46
   dTDP-glucose(2-) → dTDP-4-dehydro-6-deoxy-alpha-D-glucose(2-) + H2O  (cytosol)
   Genes: SEEE1455_RS38790 or SEEE1455_RS24215 or SEEE1455_RS38835

tRNA Charging
1. glutamyl-tRNA reductase, EC 1.2.1.70
   L-Glutamyl-tRNA(Glu) + H+ + NADPH → L-Glutamate 1-semialdehyde + NADP+ + tRNA (Glu)  (cytosol)
   Genes: SEEE1455_RS33640
2. Glutamyl-tRNA synthetase, EC 6.1.1.17
   ATP + L-glutamate + tRNA (Glu) → AMP + L-Glutamyl-tRNA(Glu) + Diphosphate  (cytosol)
   Genes: SEEE1455_RS41285

Miscellaneous
1. Carboxylic Acid Dissociation, EC 4.2.1.1
   CO2 + H2O ⇌ H+ + Bicarbonate  (cytosol)
   Genes: SEEE1455_RS39475 or SEEE1455_RS25510

Squalene and cholesterol synthesis
1. Isopentenyl-Diphosphate D-Isomerase, EC 5.3.3.2
   Isopentenyl diphosphate ⇌ Dimethylallyl diphosphate  (cytosol)
   Genes: SEEE1455_RS35485

Aminophosphonate metabolism
1. phosphonoacetaldehyde hydrolase, EC 3.11.1.1
   H2O + Phosphonoacetaldehyde → Acetaldehyde + phosphate  (cytosol)
   Genes: SEEE1455_RS44920

Oxidative phosphorylation
1. Inorganic Diphosphatase, EC 3.6.1.1
   H2O + Diphosphate → H+ + 2 phosphate  (cytosol)
   Genes: SEEE1455_RS30490

Lipoate metabolism
1. RE1944, EC 2.3.1.65
   ATP + Lipoate ⇌ lipoyl-AMP(1-) + Diphosphate  (cytosol)
   Genes: SEEE1455_RS26605 or SEEE1455_RS26600

Selenoamino acid metabolism
1. Selenophosphate Synthase, EC 2.7.9.3
   ATP + H2O + Selenide → AMP + phosphate + Selenophosphate  (cytosol)
   Genes: SEEE1455_RS42690

Naphthalene degradation
1. Acetyl-CoA:acetoacetyl-CoA transferase, alpha subunit (EC 2.8.3.8), EC 2.8.3.-
   Naphthyl-2-methyl-succinic acid + Succinyl-CoA ⇌ Naphthyl-2-methyl-succinyl-CoA + Succinate  (cytosol)
   Genes: SEEE1455_RS27230 and SEEE1455_RS27230